Citric Acid Cycle in Acetobacter pasteurianus IFO 3283-01
Subsystem of KBase model GCF_000010825.1, a genome-scale metabolic model of Acetobacter pasteurianus IFO 3283-01. It holds 3 reactions and 5 genes.
The model file names no subsystems; reactions are grouped by the subsystem or pathway that their identifiers have in BiGG, VMH, KEGG or MetaCyc, so a group may be only a fragment of its pathway.

1. fumarate reductase, EC 1.3.99.1
   Fumarate + 2-Demethylmenaquinol 8 ⇌ Succinate + 2-Demethylmenaquinone 8  (cytosol)
   Genes: APA01_RS00160 or (APA01_RS00150 and APA01_RS00155) or (APA01_RS00165 and APA01_RS00160)

2. fumarate reductase, EC 1.3.99.1
   Fumarate + Menaquinol 8 ⇌ Succinate + Menaquinone 8  (cytosol)
   Genes: APA01_RS00160 or (APA01_RS00150 and APA01_RS00155) or (APA01_RS00165 and APA01_RS00160)

3. Malate dehydrogenase (menaquinone 8 as acceptor), EC 1.1.99.16
   L-Malate + Menaquinone 8 → Oxaloacetate + Menaquinol 8  (cytosol)
   Genes: APA01_RS05835